Exchange and demand reactions in an organism or community that the file does not name (part 1 of 7)
Subsystem of modelKMX_HSA (edkerk/pcSecYeastSpecies), a genome-scale metabolic model of an organism or community that the file does not name. It holds 10906 reactions.

Boundary reactions, extracellular, both ways: H2O; H+; oxygen; D-glucose; ammonium; sulphate; phosphate; myo-inositol; iron; nicotinate; pyridoxine; thiamine; (R)-pantothenate; 4-aminobenzoate; 5-formyltetrahydrofolic acid; biotin; potassium; riboflavin; sodium.

Boundary reactions, extracellular, leaves the system: (R,R)-2,3-butanediol; (R)-carnitine; (R)-lactate; (R)-mevalonate; (S)-3-methyl-2-oxopentanoate; (S)-lactate; (S)-malate; 14-demethyllanosterol; 2-isopropylmalate; 2-oxoglutarate; 2-phenylethanol; 2'-deoxyadenosine; 2'-deoxyguanosine; 2'-deoxyinosine; 2'-deoxyuridine; 3-methylbutanal; 5-aminolevulinate; 7,8-diaminononanoate; 8-amino-7-oxononanoate; 9H-xanthine; adenine; adenosine 3',5'-bismonophosphate; adenosine; allantoate; allantoin; alpha-D-glucosamine 6-phosphate; alpha-D-glucose; ascorbate; beta-alanine; beta-D-fructose; beta-D-glucose; butanoic acid; butyrate; carbon dioxide; cellobiose; choline; citrate; cytidine; cytosine; D-alanine; D-arabinose; D-arginine; D-fructose; D-galactose; D-galacturonate; D-glucitol; D-gluconic acid; D-glucosamine; D-mannitol; D-mannose; D-ornithine; D-proline; D-ribose; D-xylose; decanoate; deoxycytidine; DL-glutamate; dTTP; episterol; ergosta-5,7,22,24(28)-tetraen-3beta-ol; ergosterol; ethanol; ethanolamine; ethyl acetate; fecosterol; FMN; folate; formate; fumarate; gamma-aminobutyrate; glutathione disulfide; glutathione; glycerol; glycolaldehyde; glyoxylate; guanine; guanosine; histamine; inosine; inulin; isoamyl acetate; isoamylol; isobutanol; isobutyl acetate; isobutyraldehyde; isocitrate; L-alanine; L-arabinitol; L-arabinose; L-arginine; L-asparagine; L-aspartate; L-citrulline; L-cysteine; L-glucitol; L-glutamate; L-glutamine; L-glycine; L-histidine; L-homoserine; L-isoleucine; L-leucine; L-lysine; L-methionine; L-ornithine; L-phenylalanine; L-proline; L-selenocysteine; L-serine; L-sorbose; L-threonine; L-tryptophan; L-tyrosine; L-valine; lactose; lanosterol; laurate; linoleate; maltose; melibiose; methanol; myristate; nitrate; nitric oxide; NMN; octanoate; oleate; oxaloacetate; palmitate; palmitoleate; pectin; phenethyl acetate; phenylacetaldehyde; putrescine; raffinose; ribitol; S-adenosyl-L-methionine; sn-glycero-3-phosphocholine; spermidine; spermine; starch; stearate; succinate; sucrose; sulphite; taurine; TDP; thymidine; TMP; trehalose.

Boundary reactions, extracellular, leaves the system: uracil; urea; uridine; vitamin D2; vitamin D3; xanthosine; xylitol; zymosterol; biomass; HSA_folding.

Boundary reactions, extracellular, closed by default: acetaldehyde; acetate; bicarbonate; pyridoxal; pyruvate.

Boundary reactions, cytoplasm, leaves the system: 5''''-deoxyadenosine; r 0001 1 complex; r 0001 2 complex; r 0001 3 complex; r 0002 complex; r 0003 complex; r 0004 1 complex; r 0004 2 complex; r 0005 complex; r 0006 fwd complex; r 0006 rvs complex; r 0007 1 complex; r 0007 2 complex; r 0007 3 complex; r 0007 4 complex; r 0007 5 complex; r 0008 1 complex; r 0008 2 complex; r 0008 3 complex; r 0008 4 complex; r 0008 5 complex; r 0009 1 complex; r 0009 2 complex; r 0009 3 complex; r 0009 4 complex; r 0009 5 complex; r 0010 1 complex; r 0010 2 complex; r 0010 3 complex; r 0010 4 complex; r 0010 5 complex; r 0011 1 complex; r 0011 2 complex; r 0011 3 complex; r 0011 4 complex; r 0011 5 complex; r 0011 6 complex; r 0012 1 complex; r 0012 2 complex; r 0012 3 complex; r 0012 4 complex; r 0012 5 complex; r 0012 6 complex; r 0013 1 complex; r 0013 2 complex; r 0013 3 complex; r 0013 4 complex; r 0013 5 complex; r 0013 6 complex; r 0013 7 complex; r 0014 1 complex; r 0014 2 complex; r 0014 3 complex; r 0014 4 complex; r 0014 5 complex; r 0014 6 complex; r 0014 7 complex; r 0015 complex; r 0016 complex; r 0017 complex; r 0018 complex; r 0019 complex; r 0020 fwd complex; r 0020 rvs complex; r 0021 1 fwd complex; r 0021 1 rvs complex; r 0021 2 fwd complex; r 0021 2 rvs complex; r 0021 3 fwd complex; r 0021 3 rvs complex; r 0022 fwd complex; r 0022 rvs complex; r 0023 fwd complex; r 0023 rvs complex; r 0024 1 fwd complex; r 0024 1 rvs complex; r 0024 2 fwd complex; r 0024 2 rvs complex; r 0024 3 fwd complex; r 0024 3 rvs complex; r 0024 4 fwd complex; r 0024 4 rvs complex; r 0025 complex; r 0026 fwd complex; r 0026 rvs complex; r 0027 complex; r 0028 fwd complex; r 0028 rvs complex; r 0029 1 fwd complex; r 0029 1 rvs complex; r 0029 2 fwd complex; r 0029 2 rvs complex; r 0030 fwd complex; r 0030 rvs complex; r 0031 complex; r 0032 complex; r 0033 complex; r 0034 fwd complex; r 0034 rvs complex; r 0035 1 complex; r 0035 2 complex; r 0036 1 complex; r 0036 2 complex; r 0037 1 fwd complex; r 0037 1 rvs complex; r 0037 2 fwd complex; r 0037 2 rvs complex; r 0037 3 fwd complex; r 0037 3 rvs complex; r 0038 1 fwd complex; r 0038 1 rvs complex; r 0038 2 fwd complex; r 0038 2 rvs complex; r 0038 3 fwd complex; r 0038 3 rvs complex; r 0039 complex; r 0040 1 complex; r 0040 2 complex; r 0041 1 complex; r 0041 2 complex; r 0042 complex; r 0043 complex; r 0044 complex; r 0045 1 complex; r 0045 2 complex; r 0046 fwd complex; r 0046 rvs complex; r 0047 fwd complex; r 0047 rvs complex; r 0048 1 fwd complex; r 0048 1 rvs complex; r 0048 2 fwd complex; r 0048 2 rvs complex; r 0049 1 complex; r 0049 2 complex; r 0050 1 complex; r 0050 2 complex; r 0051 1 fwd complex; r 0051 1 rvs complex; r 0051 2 fwd complex; r 0051 2 rvs complex; r 0052 fwd complex; r 0052 rvs complex; r 0053 fwd complex; r 0053 rvs complex; r 0054 complex; r 0055 complex; r 0056 1 complex; r 0056 2 complex; r 0057 1 complex.

Boundary reactions, cytoplasm, leaves the system: r 0057 2 complex; r 0057 3 complex; r 0057 4 complex; r 0058 fwd complex; r 0058 rvs complex; r 0059 fwd complex; r 0059 rvs complex; r 0060 1 fwd complex; r 0060 1 rvs complex; r 0060 2 fwd complex; r 0060 2 rvs complex; r 0061 complex; r 0062 fwd complex; r 0062 rvs complex; r 0063 fwd complex; r 0063 rvs complex; r 0064 complex; r 0065 fwd complex; r 0065 rvs complex; r 0066 fwd complex; r 0066 rvs complex; r 0067 1 complex; r 0067 2 complex; r 0068 complex; r 0069 complex; r 0070 1 fwd complex; r 0070 1 rvs complex; r 0070 2 fwd complex; r 0070 2 rvs complex; r 0070 3 fwd complex; r 0070 3 rvs complex; r 0070 4 fwd complex; r 0070 4 rvs complex; r 0070 5 fwd complex; r 0070 5 rvs complex; r 0071 complex; r 0072 fwd complex; r 0072 rvs complex; r 0073 complex; r 0074 fwd complex; r 0074 rvs complex; r 0075 fwd complex; r 0075 rvs complex; r 0076 1 complex; r 0076 2 complex; r 0077 fwd complex; r 0077 rvs complex; r 0078 fwd complex; r 0078 rvs complex; r 0079 complex; r 0080 fwd complex; r 0080 rvs complex; r 0081 complex; r 0082 fwd complex; r 0082 rvs complex; r 0083 complex; r 0084 complex; r 0085 fwd complex; r 0085 rvs complex; r 0086 fwd complex; r 0086 rvs complex; r 0087 fwd complex; r 0087 rvs complex; r 0088 1 complex; r 0088 2 complex; r 0089 1 complex; r 0089 2 complex; r 0089 3 complex; r 0090 1 fwd complex; r 0090 1 rvs complex; r 0090 2 fwd complex; r 0090 2 rvs complex; r 0091 fwd complex; r 0091 rvs complex; r 0092 fwd complex; r 0092 rvs complex; r 0093 fwd complex; r 0093 rvs complex; r 0094 complex; r 0095 complex; r 0096 complex; r 0097 complex; r 0098 complex; r 0099 fwd complex; r 0099 rvs complex; r 0100 fwd complex; r 0100 rvs complex; r 0101 complex; r 0102 fwd complex; r 0102 rvs complex; r 0103 complex; r 0104 complex; r 0105 complex; r 0106 1 complex; r 0106 2 complex; r 0106 3 complex; r 0107 complex; r 0108 complex; r 0109 1 complex; r 0109 2 complex; r 0109 3 complex; r 0110 complex; r 0111 1 complex; r 0111 2 complex; r 0111 3 complex; r 0112 1 fwd complex; r 0112 1 rvs complex; r 0112 2 fwd complex; r 0112 2 rvs complex; r 0112 3 fwd complex; r 0112 3 rvs complex; r 0113 1 fwd complex; r 0113 1 rvs complex; r 0113 2 fwd complex; r 0113 2 rvs complex; r 0113 3 fwd complex; r 0113 3 rvs complex; r 0114 complex; r 0115 fwd complex; r 0115 rvs complex; r 0117 complex; r 0118 complex; r 0119 fwd complex; r 0119 rvs complex; r 0120 1 fwd complex; r 0120 1 rvs complex; r 0120 2 fwd complex; r 0120 2 rvs complex; r 0121 1 complex; r 0121 2 complex; r 0121 3 complex; r 0122 1 complex; r 0122 2 complex; r 0123 1 complex; r 0123 2 complex; r 0123 3 complex; r 0123 4 complex; r 0124 complex; r 0125 complex; r 0126 complex; r 0127 complex; r 0128 complex; r 0129 complex; r 0130 fwd complex; r 0130 rvs complex; r 0131 fwd complex; r 0131 rvs complex; r 0132 fwd complex; r 0132 rvs complex; r 0133 1 fwd complex.

Boundary reactions, cytoplasm, leaves the system: r 0133 1 rvs complex; r 0133 2 fwd complex; r 0133 2 rvs complex; r 0134 1 complex; r 0134 2 complex; r 0135 complex; r 0136 1 fwd complex; r 0136 1 rvs complex; r 0136 2 fwd complex; r 0136 2 rvs complex; r 0137 1 fwd complex; r 0137 1 rvs complex; r 0137 2 fwd complex; r 0137 2 rvs complex; r 0138 1 fwd complex; r 0138 1 rvs complex; r 0138 2 fwd complex; r 0138 2 rvs complex; r 0139 1 fwd complex; r 0139 1 rvs complex; r 0139 2 fwd complex; r 0139 2 rvs complex; r 0140 complex; r 0141 1 fwd complex; r 0141 1 rvs complex; r 0141 2 fwd complex; r 0141 2 rvs complex; r 0142 1 fwd complex; r 0142 1 rvs complex; r 0142 2 fwd complex; r 0142 2 rvs complex; r 0143 1 fwd complex; r 0143 1 rvs complex; r 0143 2 fwd complex; r 0143 2 rvs complex; r 0144 1 complex; r 0144 2 complex; r 0145 complex; r 0146 complex; r 0147 1 complex; r 0147 2 complex; r 0148 1 complex; r 0148 2 complex; r 0148 3 complex; r 0149 complex; r 0150 1 complex; r 0150 2 complex; r 0151 1 fwd complex; r 0151 1 rvs complex; r 0151 2 fwd complex; r 0151 2 rvs complex; r 0152 complex; r 0153 1 complex; r 0153 2 complex; r 0153 3 complex; r 0154 fwd complex; r 0154 rvs complex; r 0155 complex; r 0156 fwd complex; r 0156 rvs complex; r 0157 fwd complex; r 0157 rvs complex; r 0158 fwd complex; r 0158 rvs complex; r 0159 fwd complex; r 0159 rvs complex; r 0160 complex; r 0161 1 complex; r 0161 2 complex; r 0162 complex; r 0163 1 complex; r 0163 2 complex; r 0164 complex; r 0165 fwd complex; r 0165 rvs complex; r 0166 1 fwd complex; r 0166 1 rvs complex; r 0166 2 fwd complex; r 0166 2 rvs complex; r 0166 3 fwd complex; r 0166 3 rvs complex; r 0166 4 fwd complex; r 0166 4 rvs complex; r 0167 1 fwd complex; r 0167 1 rvs complex; r 0167 2 fwd complex; r 0167 2 rvs complex; r 0168 1 fwd complex; r 0168 1 rvs complex; r 0168 2 fwd complex; r 0168 2 rvs complex; r 0169 1 complex; r 0169 2 complex; r 0169 3 complex; r 0170 1 complex; r 0170 2 complex; r 0170 3 complex; r 0171 fwd complex; r 0171 rvs complex; r 0172 complex; r 0173 complex; r 0174 fwd complex; r 0174 rvs complex; r 0175 1 complex; r 0175 10 complex; r 0175 11 complex; r 0175 2 complex; r 0175 3 complex; r 0175 4 complex; r 0175 5 complex; r 0175 6 complex; r 0175 7 complex; r 0175 8 complex; r 0175 9 complex; r 0176 1 complex; r 0176 2 complex; r 0177 1 complex; r 0177 10 complex; r 0177 2 complex; r 0177 3 complex; r 0177 4 complex; r 0177 5 complex; r 0177 6 complex; r 0177 7 complex; r 0177 8 complex; r 0177 9 complex; r 0178 fwd complex; r 0178 rvs complex; r 0179 1 complex; r 0179 2 complex; r 0180 1 complex; r 0180 2 complex; r 0181 1 complex; r 0181 2 complex; r 0182 fwd complex; r 0182 rvs complex; r 0183 1 fwd complex; r 0183 1 rvs complex; r 0183 2 fwd complex; r 0183 2 rvs complex; r 0184 fwd complex; r 0184 rvs complex; r 0185 1 complex; r 0185 2 complex; r 0186 1 complex; r 0186 2 complex; r 0187 1 complex; r 0187 2 complex; r 0188 1 complex; r 0188 2 complex.

Boundary reactions, cytoplasm, leaves the system: r 0189 1 complex; r 0189 2 complex; r 0190 1 complex; r 0190 2 complex; r 0191 1 complex; r 0191 2 complex; r 0192 1 fwd complex; r 0192 1 rvs complex; r 0192 2 fwd complex; r 0192 2 rvs complex; r 0192 3 fwd complex; r 0192 3 rvs complex; r 0193 1 fwd complex; r 0193 1 rvs complex; r 0193 2 fwd complex; r 0193 2 rvs complex; r 0194 complex; r 0195 complex; r 0197 complex; r 0198 complex; r 0199 complex; r 0200 fwd complex; r 0200 rvs complex; r 0201 fwd complex; r 0201 rvs complex; r 0202 fwd complex; r 0202 rvs complex; r 0203 fwd complex; r 0203 rvs complex; r 0204 fwd complex; r 0204 rvs complex; r 0205 fwd complex; r 0205 rvs complex; r 0206 1 fwd complex; r 0206 1 rvs complex; r 0206 2 fwd complex; r 0206 2 rvs complex; r 0207 1 fwd complex; r 0207 1 rvs complex; r 0207 2 fwd complex; r 0207 2 rvs complex; r 0208 fwd complex; r 0208 rvs complex; r 0209 fwd complex; r 0209 rvs complex; r 0210 fwd complex; r 0210 rvs complex; r 0211 fwd complex; r 0211 rvs complex; r 0212 1 fwd complex; r 0212 1 rvs complex; r 0212 2 fwd complex; r 0212 2 rvs complex; r 0213 fwd complex; r 0213 rvs complex; r 0214 1 fwd complex; r 0214 1 rvs complex; r 0214 2 fwd complex; r 0214 2 rvs complex; r 0215 1 fwd complex; r 0215 1 rvs complex; r 0215 2 fwd complex; r 0215 2 rvs complex; r 0216 1 fwd complex; r 0216 1 rvs complex; r 0216 2 fwd complex; r 0216 2 rvs complex; r 0217 1 fwd complex; r 0217 1 rvs complex; r 0217 2 fwd complex; r 0217 2 rvs complex; r 0218 1 fwd complex; r 0218 1 rvs complex; r 0218 2 fwd complex; r 0218 2 rvs complex; r 0219 1 fwd complex; r 0219 1 rvs complex; r 0219 2 fwd complex; r 0219 2 rvs complex; r 0220 1 fwd complex; r 0220 1 rvs complex; r 0220 2 fwd complex; r 0220 2 rvs complex; r 0221 1 fwd complex; r 0221 1 rvs complex; r 0221 2 fwd complex; r 0221 2 rvs complex; r 0222 1 fwd complex; r 0222 1 rvs complex; r 0222 2 fwd complex; r 0222 2 rvs complex; r 0223 1 fwd complex; r 0223 1 rvs complex; r 0223 2 fwd complex; r 0223 2 rvs complex; r 0224 1 fwd complex; r 0224 1 rvs complex; r 0224 2 fwd complex; r 0224 2 rvs complex; r 0225 1 fwd complex; r 0225 1 rvs complex; r 0225 2 fwd complex; r 0225 2 rvs complex; r 0226 1 fwd complex; r 0226 1 rvs complex; r 0226 2 fwd complex; r 0226 2 rvs complex; r 0227 fwd complex; r 0227 rvs complex; r 0228 fwd complex; r 0228 rvs complex; r 0229 1 complex; r 0229 2 complex; r 0229 3 complex; r 0230 1 complex; r 0230 2 complex; r 0230 3 complex; r 0231 1 fwd complex; r 0231 1 rvs complex; r 0231 2 fwd complex; r 0231 2 rvs complex; r 0232 1 fwd complex; r 0232 1 rvs complex; r 0232 2 fwd complex; r 0232 2 rvs complex; r 0233 1 fwd complex; r 0233 1 rvs complex; r 0233 2 fwd complex; r 0233 2 rvs complex; r 0234 1 fwd complex; r 0234 1 rvs complex; r 0234 2 fwd complex; r 0234 2 rvs complex; r 0235 1 fwd complex; r 0235 1 rvs complex; r 0235 2 fwd complex; r 0235 2 rvs complex; r 0236 fwd complex; r 0236 rvs complex; r 0237 fwd complex; r 0237 rvs complex; r 0238 1 complex; r 0238 2 complex; r 0238 3 complex; r 0239 1 fwd complex; r 0239 1 rvs complex; r 0239 2 fwd complex; r 0239 2 rvs complex; r 0240 1 fwd complex; r 0240 1 rvs complex.

Boundary reactions, cytoplasm, leaves the system: r 0240 2 fwd complex; r 0240 2 rvs complex; r 0241 fwd complex; r 0241 rvs complex; r 0242 fwd complex; r 0242 rvs complex; r 0243 1 complex; r 0243 2 complex; r 0243 3 complex; r 0244 1 fwd complex; r 0244 1 rvs complex; r 0244 2 fwd complex; r 0244 2 rvs complex; r 0245 1 fwd complex; r 0245 1 rvs complex; r 0245 2 fwd complex; r 0245 2 rvs complex; r 0246 fwd complex; r 0246 rvs complex; r 0247 fwd complex; r 0247 rvs complex; r 0248 1 complex; r 0248 2 complex; r 0248 3 complex; r 0249 1 fwd complex; r 0249 1 rvs complex; r 0249 2 fwd complex; r 0249 2 rvs complex; r 0250 1 fwd complex; r 0250 1 rvs complex; r 0250 2 fwd complex; r 0250 2 rvs complex; r 0251 1 fwd complex; r 0251 1 rvs complex; r 0251 2 fwd complex; r 0251 2 rvs complex; r 0252 1 fwd complex; r 0252 1 rvs complex; r 0252 2 fwd complex; r 0252 2 rvs complex; r 0253 fwd complex; r 0253 rvs complex; r 0254 fwd complex; r 0254 rvs complex; r 0255 1 complex; r 0255 2 complex; r 0255 3 complex; r 0256 1 fwd complex; r 0256 1 rvs complex; r 0256 2 fwd complex; r 0256 2 rvs complex; r 0257 1 fwd complex; r 0257 1 rvs complex; r 0257 2 fwd complex; r 0257 2 rvs complex; r 0258 fwd complex; r 0258 rvs complex; r 0259 fwd complex; r 0259 rvs complex; r 0260 1 complex; r 0260 2 complex; r 0261 complex; r 0263 complex; r 0264 complex; r 0265 complex; r 0266 fwd complex; r 0266 rvs complex; r 0268 complex; r 0269 complex; r 0270 complex; r 0271 complex; r 0272 fwd complex; r 0272 rvs complex; r 0273 fwd complex; r 0273 rvs complex; r 0274 fwd complex; r 0274 rvs complex; r 0275 complex; r 0276 fwd complex; r 0276 rvs complex; r 0277 fwd complex; r 0277 rvs complex; r 0278 fwd complex; r 0278 rvs complex; r 0279 fwd complex; r 0279 rvs complex; r 0280 1 fwd complex; r 0280 1 rvs complex; r 0280 2 fwd complex; r 0280 2 rvs complex; r 0281 1 fwd complex; r 0281 1 rvs complex; r 0281 2 fwd complex; r 0281 2 rvs complex; r 0282 fwd complex; r 0282 rvs complex; r 0283 fwd complex; r 0283 rvs complex; r 0284 1 fwd complex; r 0284 1 rvs complex; r 0284 2 fwd complex; r 0284 2 rvs complex; r 0285 fwd complex; r 0285 rvs complex; r 0286 fwd complex; r 0286 rvs complex; r 0287 1 fwd complex; r 0287 1 rvs complex; r 0287 2 fwd complex; r 0287 2 rvs complex; r 0288 1 fwd complex; r 0288 1 rvs complex; r 0288 2 fwd complex; r 0288 2 rvs complex; r 0289 1 fwd complex; r 0289 1 rvs complex; r 0289 2 fwd complex; r 0289 2 rvs complex; r 0290 1 fwd complex; r 0290 1 rvs complex; r 0290 2 fwd complex; r 0290 2 rvs complex; r 0291 fwd complex; r 0291 rvs complex; r 0292 fwd complex; r 0292 rvs complex; r 0293 1 fwd complex; r 0293 1 rvs complex; r 0293 2 fwd complex; r 0293 2 rvs complex; r 0294 1 fwd complex; r 0294 1 rvs complex; r 0294 2 fwd complex; r 0294 2 rvs complex; r 0295 fwd complex; r 0295 rvs complex; r 0296 fwd complex; r 0296 rvs complex; r 0297 1 fwd complex; r 0297 1 rvs complex; r 0297 2 fwd complex; r 0297 2 rvs complex; r 0298 1 fwd complex; r 0298 1 rvs complex; r 0298 2 fwd complex; r 0298 2 rvs complex; r 0299 fwd complex; r 0299 rvs complex; r 0300 fwd complex; r 0300 rvs complex.

Boundary reactions, cytoplasm, leaves the system: r 0301 fwd complex; r 0301 rvs complex; r 0302 fwd complex; r 0302 rvs complex; r 0303 fwd complex; r 0303 rvs complex; r 0304 fwd complex; r 0304 rvs complex; r 0305 fwd complex; r 0305 rvs complex; r 0306 fwd complex; r 0306 rvs complex; r 0307 fwd complex; r 0307 rvs complex; r 0308 fwd complex; r 0308 rvs complex; r 0309 fwd complex; r 0309 rvs complex; r 0310 fwd complex; r 0310 rvs complex; r 0311 complex; r 0312 complex; r 0313 complex; r 0314 complex; r 0315 complex; r 0316 complex; r 0317 complex; r 0318 complex; r 0319 complex; r 0320 complex; r 0321 complex; r 0322 complex; r 0323 complex; r 0324 complex; r 0325 complex; r 0326 complex; r 0327 complex; r 0329 complex; r 0330 complex; r 0331 1 fwd complex; r 0331 1 rvs complex; r 0331 2 fwd complex; r 0331 2 rvs complex; r 0332 fwd complex; r 0332 rvs complex; r 0333 complex; r 0334 complex; r 0335 1 fwd complex; r 0335 1 rvs complex; r 0335 2 fwd complex; r 0335 2 rvs complex; r 0336 1 fwd complex; r 0336 1 rvs complex; r 0336 2 fwd complex; r 0336 2 rvs complex; r 0336 3 fwd complex; r 0336 3 rvs complex; r 0336 4 fwd complex; r 0336 4 rvs complex; r 0337 complex; r 0338 complex; r 0339 complex; r 0340 complex; r 0341 complex; r 0342 1 complex; r 0342 2 complex; r 0343 complex; r 0344 1 fwd complex; r 0344 1 rvs complex; r 0344 2 fwd complex; r 0344 2 rvs complex; r 0345 1 complex; r 0345 2 complex; r 0345 3 complex; r 0345 4 complex; r 0345 5 complex; r 0345 6 complex; r 0346 complex; r 0347 complex; r 0348 1 complex; r 0348 2 complex; r 0348 3 complex; r 0349 1 complex; r 0349 2 complex; r 0349 3 complex; r 0349 4 complex; r 0349 5 complex; r 0349 6 complex; r 0349 7 complex; r 0349 8 complex; r 0350 complex; r 0351 1 complex; r 0351 2 complex; r 0351 3 complex; r 0351 4 complex; r 0351 5 complex; r 0351 6 complex; r 0351 7 complex; r 0351 8 complex; r 0352 complex; r 0353 fwd complex; r 0353 rvs complex; r 0354 fwd complex; r 0354 rvs complex; r 0355 complex; r 0356 complex; r 0357 1 complex; r 0357 2 complex; r 0358 complex; r 0359 1 complex; r 0359 2 complex; r 0360 complex; r 0361 1 complex; r 0361 2 complex; r 0362 complex; r 0363 complex; r 0364 complex; r 0365 1 fwd complex; r 0365 1 rvs complex; r 0365 2 fwd complex; r 0365 2 rvs complex; r 0366 complex; r 0367 complex; r 0368 complex; r 0369 complex; r 0370 complex; r 0371 complex; r 0372 complex; r 0373 1 complex; r 0373 2 complex; r 0374 1 complex; r 0374 2 complex; r 0375 1 complex; r 0375 2 complex; r 0376 complex; r 0377 1 complex; r 0377 2 complex; r 0377 3 complex; r 0378 complex; r 0379 1 complex; r 0379 2 complex; r 0379 3 complex; r 0380 1 complex; r 0380 2 complex; r 0380 3 complex; r 0381 complex; r 0382 1 complex; r 0382 2 complex; r 0383 fwd complex; r 0383 rvs complex.

Boundary reactions, cytoplasm, leaves the system: r 0384 1 fwd complex; r 0384 1 rvs complex; r 0384 2 fwd complex; r 0384 2 rvs complex; r 0385 1 fwd complex; r 0385 1 rvs complex; r 0385 2 fwd complex; r 0385 2 rvs complex; r 0386 fwd complex; r 0386 rvs complex; r 0387 complex; r 0388 complex; r 0389 fwd complex; r 0389 rvs complex; r 0390 fwd complex; r 0390 rvs complex; r 0391 fwd complex; r 0391 rvs complex; r 0392 fwd complex; r 0392 rvs complex; r 0393 1 complex; r 0393 2 complex; r 0394 complex; r 0395 complex; r 0396 complex; r 0397 complex; r 0398 complex; r 0399 complex; r 0400 1 complex; r 0400 2 complex; r 0401 complex; r 0402 1 complex; r 0402 2 complex; r 0403 complex; r 0404 1 complex; r 0404 2 complex; r 0404 3 complex; r 0404 4 complex; r 0405 1 complex; r 0405 2 complex; r 0405 3 complex; r 0406 1 complex; r 0406 2 complex; r 0406 3 complex; r 0407 complex; r 0408 complex; r 0409 complex; r 0410 complex; r 0411 complex; r 0412 fwd complex; r 0412 rvs complex; r 0413 fwd complex; r 0413 rvs complex; r 0414 1 complex; r 0414 2 complex; r 0415 1 complex; r 0415 2 complex; r 0416 fwd complex; r 0416 rvs complex; r 0417 1 fwd complex; r 0417 1 rvs complex; r 0417 2 fwd complex; r 0417 2 rvs complex; r 0418 fwd complex; r 0418 rvs complex; r 0419 1 fwd complex; r 0419 1 rvs complex; r 0419 2 fwd complex; r 0419 2 rvs complex; r 0420 fwd complex; r 0420 rvs complex; r 0421 1 fwd complex; r 0421 1 rvs complex; r 0421 2 fwd complex; r 0421 2 rvs complex; r 0422 complex; r 0423 1 complex; r 0423 2 complex; r 0424 1 complex; r 0424 2 complex; r 0424 3 complex; r 0425 complex; r 0426 complex; r 0427 fwd complex; r 0427 rvs complex; r 0428 fwd complex; r 0428 rvs complex; r 0429 fwd complex; r 0429 rvs complex; r 0430 fwd complex; r 0430 rvs complex; r 0431 fwd complex; r 0431 rvs complex; r 0432 complex; r 0433 fwd complex; r 0433 rvs complex; r 0434 fwd complex; r 0434 rvs complex; r 0435 fwd complex; r 0435 rvs complex; r 0436 fwd complex; r 0436 rvs complex; r 0437 fwd complex; r 0437 rvs complex; r 0438 fwd complex; r 0438 rvs complex; r 0440 1 complex; r 0440 2 complex; r 0440 3 complex; r 0440 4 complex; r 0440 5 complex; r 0440 6 complex; r 0440 7 complex; r 0441 1 complex; r 0441 2 complex; r 0442 complex; r 0443 complex; r 0444 complex; r 0445 complex; r 0446 1 complex; r 0446 2 complex; r 0447 complex; r 0448 1 complex; r 0448 2 complex; r 0449 1 complex; r 0449 2 complex; r 0450 1 complex; r 0450 2 complex; r 0450 3 complex; r 0451 1 complex; r 0451 2 complex; r 0452 1 complex; r 0452 2 complex; r 0453 fwd complex; r 0453 rvs complex; r 0454 complex; r 0455 1 complex; r 0455 2 complex; r 0455 3 complex; r 0455 4 complex; r 0455 5 complex; r 0455 6 complex; r 0455 7 complex; r 0455 8 complex; r 0455 9 complex; r 0456 1 complex; r 0456 2 complex; r 0456 3 complex; r 0457 complex; r 0458 complex.

Boundary reactions, cytoplasm, leaves the system: r 0459 complex; r 0460 complex; r 0461 complex; r 0462 complex; r 0463 complex; r 0464 1 complex; r 0464 2 complex; r 0464 3 complex; r 0465 1 complex; r 0465 2 complex; r 0466 complex; r 0467 complex; r 0468 complex; r 0469 1 complex; r 0469 2 complex; r 0470 fwd complex; r 0470 rvs complex; r 0471 fwd complex; r 0471 rvs complex; r 0472 1 complex; r 0472 2 complex; r 0473 complex; r 0474 1 complex; r 0474 2 complex; r 0475 1 complex; r 0475 2 complex; r 0475 3 complex; r 0476 complex; r 0477 complex; r 0478 1 complex; r 0478 2 complex; r 0479 complex; r 0480 1 fwd complex; r 0480 1 rvs complex; r 0480 2 fwd complex; r 0480 2 rvs complex; r 0480 3 fwd complex; r 0480 3 rvs complex; r 0481 1 complex; r 0481 2 complex; r 0482 fwd complex; r 0482 rvs complex; r 0483 complex; r 0484 complex; r 0485 1 complex; r 0485 2 complex; r 0485 3 complex; r 0486 fwd complex; r 0486 rvs complex; r 0487 1 complex; r 0487 2 complex; r 0488 complex; r 0489 complex; r 0490 complex; r 0491 1 complex; r 0491 2 complex; r 0492 complex; r 0493 1 complex; r 0493 2 complex; r 0494 complex; r 0495 complex; r 0496 complex; r 0497 fwd complex; r 0497 rvs complex; r 0498 1 complex; r 0498 2 complex; r 0499 complex; r 0500 1 complex; r 0500 2 complex; r 0501 1 complex; r 0501 2 complex; r 0501 3 complex; r 0502 complex; r 0503 complex; r 0504 1 complex; r 0504 2 complex; r 0504 3 complex; r 0505 complex; r 0506 complex; r 0507 complex; r 0508 1 complex; r 0508 2 complex; r 0509 complex; r 0510 complex; r 0511 fwd complex; r 0511 rvs complex; r 0512 complex; r 0513 complex; r 0514 fwd complex; r 0514 rvs complex; r 0515 fwd complex; r 0515 rvs complex; r 0516 complex; r 0517 complex; r 0518 1 complex; r 0518 2 complex; r 0519 fwd complex; r 0519 rvs complex; r 0520 fwd complex; r 0520 rvs complex; r 0521 complex; r 0522 complex; r 0523 complex; r 0524 complex; r 0525 1 complex; r 0525 2 complex; r 0526 1 complex; r 0526 2 complex; r 0527 complex; r 0528 1 complex; r 0528 2 complex; r 0529 1 complex; r 0529 2 complex; r 0530 complex; r 0531 complex; r 0532 complex; r 0533 1 complex; r 0533 2 complex; r 0534 1 complex; r 0534 2 complex; r 0535 1 complex; r 0535 2 complex; r 0535 3 complex; r 0536 1 complex; r 0536 2 complex; r 0537 1 complex; r 0537 2 complex; r 0538 1 complex; r 0538 2 complex; r 0539 complex; r 0540 complex; r 0541 1 complex; r 0541 2 complex; r 0542 1 complex; r 0542 2 complex; r 0543 1 complex; r 0543 2 complex; r 0544 complex; r 0545 complex; r 0546 1 complex; r 0546 2 complex; r 0546 3 complex; r 0547 1 complex; r 0547 2 complex; r 0548 1 complex; r 0548 2 complex; r 0549 1 complex; r 0549 2 complex; r 0550 complex; r 0551 1 complex.

Boundary reactions, cytoplasm, leaves the system: r 0551 2 complex; r 0552 fwd complex; r 0552 rvs complex; r 0553 complex; r 0554 1 fwd complex; r 0554 1 rvs complex; r 0554 2 fwd complex; r 0554 2 rvs complex; r 0555 1 fwd complex; r 0555 1 rvs complex; r 0555 2 fwd complex; r 0555 2 rvs complex; r 0556 complex; r 0557 1 complex; r 0557 2 complex; r 0558 1 fwd complex; r 0558 1 rvs complex; r 0558 2 fwd complex; r 0558 2 rvs complex; r 0558 3 fwd complex; r 0558 3 rvs complex; r 0558 4 fwd complex; r 0558 4 rvs complex; r 0559 1 complex; r 0559 2 complex; r 0560 complex; r 0561 complex; r 0562 fwd complex; r 0562 rvs complex; r 0563 1 complex; r 0563 2 complex; r 0563 3 complex; r 0564 1 complex; r 0564 2 complex; r 0565 complex; r 0566 complex; r 0567 complex; r 0568 complex; r 0569 complex; r 0570 1 complex; r 0570 2 complex; r 0571 1 complex; r 0571 2 complex; r 0572 complex; r 0573 complex; r 0574 complex; r 0575 1 complex; r 0575 2 complex; r 0576 fwd complex; r 0576 rvs complex; r 0577 1 complex; r 0577 2 complex; r 0578 1 complex; r 0578 2 complex; r 0579 1 complex; r 0579 2 complex; r 0580 1 complex; r 0580 2 complex; r 0581 complex; r 0582 complex; r 0583 fwd complex; r 0583 rvs complex; r 0584 fwd complex; r 0584 rvs complex; r 0585 complex; r 0586 1 complex; r 0586 2 complex; r 0587 complex; r 0588 complex; r 0589 1 complex; r 0589 2 complex; r 0589 3 complex; r 0589 4 complex; r 0589 5 complex; r 0590 complex; r 0591 1 fwd complex; r 0591 1 rvs complex; r 0591 2 fwd complex; r 0591 2 rvs complex; r 0592 1 fwd complex; r 0592 1 rvs complex; r 0592 2 fwd complex; r 0592 2 rvs complex; r 0593 fwd complex; r 0593 rvs complex; r 0594 1 complex; r 0594 2 complex; r 0595 complex; r 0596 1 complex; r 0596 2 complex; r 0597 complex; r 0598 complex; r 0599 1 complex; r 0599 2 complex; r 0600 1 complex; r 0600 2 complex; r 0601 1 complex; r 0601 2 complex; r 0602 1 complex; r 0602 2 complex; r 0603 complex; r 0604 complex; r 0605 1 fwd complex; r 0605 1 rvs complex; r 0605 2 fwd complex; r 0605 2 rvs complex; r 0605 3 fwd complex; r 0605 3 rvs complex; r 0606 complex; r 0607 complex; r 0608 complex; r 0609 1 fwd complex; r 0609 1 rvs complex; r 0609 2 fwd complex; r 0609 2 rvs complex; r 0609 3 fwd complex; r 0609 3 rvs complex; r 0610 1 complex; r 0610 2 complex; r 0610 3 complex; r 0611 complex; r 0612 complex; r 0613 complex; r 0614 1 fwd complex; r 0614 1 rvs complex; r 0614 2 fwd complex; r 0614 2 rvs complex; r 0615 complex; r 0616 1 fwd complex; r 0616 1 rvs complex; r 0616 2 fwd complex; r 0616 2 rvs complex; r 0617 1 fwd complex; r 0617 1 rvs complex; r 0617 2 fwd complex; r 0617 2 rvs complex; r 0618 complex; r 0619 complex; r 0620 1 complex; r 0620 2 complex; r 0621 complex; r 0622 fwd complex; r 0622 rvs complex; r 0623 fwd complex; r 0623 rvs complex; r 0624 fwd complex; r 0624 rvs complex; r 0625 complex; r 0626 complex; r 0627 complex.

Boundary reactions, cytoplasm, leaves the system: r 0628 fwd complex; r 0628 rvs complex; r 0629 fwd complex; r 0629 rvs complex; r 0630 fwd complex; r 0630 rvs complex; r 0631 fwd complex; r 0631 rvs complex; r 0632 complex; r 0633 complex; r 0634 complex; r 0635 complex; r 0636 complex; r 0637 complex; r 0638 complex; r 0639 1 fwd complex; r 0639 1 rvs complex; r 0639 2 fwd complex; r 0639 2 rvs complex; r 0640 1 fwd complex; r 0640 1 rvs complex; r 0640 2 fwd complex; r 0640 2 rvs complex; r 0640 3 fwd complex; r 0640 3 rvs complex; r 0640 4 fwd complex; r 0640 4 rvs complex; r 0640 5 fwd complex; r 0640 5 rvs complex; r 0640 6 fwd complex; r 0640 6 rvs complex; r 0640 7 fwd complex; r 0640 7 rvs complex; r 0641 1 fwd complex; r 0641 1 rvs complex; r 0641 2 fwd complex; r 0641 2 rvs complex; r 0641 3 fwd complex; r 0641 3 rvs complex; r 0641 4 fwd complex; r 0641 4 rvs complex; r 0641 5 fwd complex; r 0641 5 rvs complex; r 0641 6 fwd complex; r 0641 6 rvs complex; r 0641 7 fwd complex; r 0641 7 rvs complex; r 0642 complex; r 0643 1 fwd complex; r 0643 1 rvs complex; r 0643 2 fwd complex; r 0643 2 rvs complex; r 0644 complex; r 0645 complex; r 0646 complex; r 0648 complex; r 0649 1 fwd complex; r 0649 1 rvs complex; r 0649 2 fwd complex; r 0649 2 rvs complex; r 0649 3 fwd complex; r 0649 3 rvs complex; r 0650 1 fwd complex; r 0650 1 rvs complex; r 0650 2 fwd complex; r 0650 2 rvs complex; r 0651 1 fwd complex; r 0651 1 rvs complex; r 0651 2 fwd complex; r 0651 2 rvs complex; r 0652 1 complex; r 0652 2 complex; r 0652 3 complex; r 0653 complex; r 0654 complex; r 0655 complex; r 0656 complex; r 0657 complex; r 0658 1 complex; r 0658 2 complex; r 0659 1 complex; r 0659 2 complex; r 0660 fwd complex; r 0660 rvs complex; r 0661 1 complex; r 0661 2 complex; r 0661 3 complex; r 0662 1 fwd complex; r 0662 1 rvs complex; r 0662 2 fwd complex; r 0662 2 rvs complex; r 0663 1 complex; r 0663 2 complex; r 0664 1 complex; r 0664 2 complex; r 0665 complex; r 0666 complex; r 0667 complex; r 0668 fwd complex; r 0668 rvs complex; r 0669 1 complex; r 0669 2 complex; r 0669 3 complex; r 0670 fwd complex; r 0670 rvs complex; r 0671 fwd complex; r 0671 rvs complex; r 0672 fwd complex; r 0672 rvs complex; r 0673 fwd complex; r 0673 rvs complex; r 0674 fwd complex; r 0674 rvs complex; r 0675 fwd complex; r 0675 rvs complex; r 0676 1 fwd complex; r 0676 1 rvs complex; r 0676 2 fwd complex; r 0676 2 rvs complex; r 0677 1 fwd complex; r 0677 1 rvs complex; r 0677 2 fwd complex; r 0677 2 rvs complex; r 0678 fwd complex; r 0678 rvs complex; r 0679 fwd complex; r 0679 rvs complex; r 0680 fwd complex; r 0680 rvs complex; r 0681 fwd complex; r 0681 rvs complex; r 0682 fwd complex; r 0682 rvs complex; r 0683 fwd complex; r 0683 rvs complex; r 0684 fwd complex; r 0684 rvs complex; r 0685 fwd complex; r 0685 rvs complex; r 0686 fwd complex; r 0686 rvs complex; r 0687 fwd complex; r 0687 rvs complex; r 0688 1 fwd complex; r 0688 1 rvs complex; r 0688 2 fwd complex; r 0688 2 rvs complex; r 0689 fwd complex; r 0689 rvs complex; r 0690 fwd complex.

Boundary reactions, cytoplasm, leaves the system: r 0690 rvs complex; r 0691 1 fwd complex; r 0691 1 rvs complex; r 0691 2 fwd complex; r 0691 2 rvs complex; r 0692 complex; r 0693 1 fwd complex; r 0693 1 rvs complex; r 0693 2 fwd complex; r 0693 2 rvs complex; r 0694 complex; r 0695 complex; r 0696 complex; r 0697 complex; r 0698 1 complex; r 0698 2 complex; r 0699 1 complex; r 0699 2 complex; r 0700 complex; r 0701 1 complex; r 0701 2 complex; r 0702 1 complex; r 0702 2 complex; r 0703 fwd complex; r 0703 rvs complex; r 0704 fwd complex; r 0704 rvs complex; r 0705 fwd complex; r 0705 rvs complex; r 0706 fwd complex; r 0706 rvs complex; r 0707 complex; r 0708 fwd complex; r 0708 rvs complex; r 0709 fwd complex; r 0709 rvs complex; r 0710 complex; r 0711 fwd complex; r 0711 rvs complex; r 0712 complex; r 0713 complex; r 0714 1 complex; r 0714 2 complex; r 0715 1 complex; r 0715 2 complex; r 0716 fwd complex; r 0716 rvs complex; r 0717 fwd complex; r 0717 rvs complex; r 0718 fwd complex; r 0718 rvs complex; r 0719 complex; r 0720 fwd complex; r 0720 rvs complex; r 0721 fwd complex; r 0721 rvs complex; r 0722 complex; r 0723 fwd complex; r 0723 rvs complex; r 0724 complex; r 0725 fwd complex; r 0725 rvs complex; r 0726 fwd complex; r 0726 rvs complex; r 0727 fwd complex; r 0727 rvs complex; r 0728 complex; r 0729 1 fwd complex; r 0729 1 rvs complex; r 0729 2 fwd complex; r 0729 2 rvs complex; r 0729 3 fwd complex; r 0729 3 rvs complex; r 0729 4 fwd complex; r 0729 4 rvs complex; r 0729 5 fwd complex; r 0729 5 rvs complex; r 0729 6 fwd complex; r 0729 6 rvs complex; r 0729 7 fwd complex; r 0729 7 rvs complex; r 0730 1 fwd complex; r 0730 1 rvs complex; r 0730 2 fwd complex; r 0730 2 rvs complex; r 0730 3 fwd complex; r 0730 3 rvs complex; r 0730 4 fwd complex; r 0730 4 rvs complex; r 0730 5 fwd complex; r 0730 5 rvs complex; r 0730 6 fwd complex; r 0730 6 rvs complex; r 0730 7 fwd complex; r 0730 7 rvs complex; r 0731 1 complex; r 0731 2 complex; r 0731 3 complex; r 0731 4 complex; r 0732 1 fwd complex; r 0732 1 rvs complex; r 0732 2 fwd complex; r 0732 2 rvs complex; r 0733 fwd complex; r 0733 rvs complex; r 0734 fwd complex; r 0734 rvs complex; r 0735 complex; r 0736 complex; r 0737 complex; r 0738 1 complex; r 0738 2 complex; r 0739 complex; r 0740 complex; r 0741 complex; r 0742 complex; r 0743 complex; r 0744 1 complex; r 0744 2 complex; r 0745 fwd complex; r 0745 rvs complex; r 0746 fwd complex; r 0746 rvs complex; r 0747 complex; r 0748 complex; r 0749 complex; r 0750 1 fwd complex; r 0750 1 rvs complex; r 0750 2 fwd complex; r 0750 2 rvs complex; r 0750 3 fwd complex; r 0750 3 rvs complex; r 0750 4 fwd complex; r 0750 4 rvs complex; r 0750 5 fwd complex; r 0750 5 rvs complex; r 0751 complex; r 0752 1 complex; r 0752 2 complex; r 0752 3 complex; r 0753 1 complex; r 0753 2 complex; r 0753 3 complex; r 0753 4 complex; r 0754 complex; r 0756 complex; r 0757 fwd complex; r 0757 rvs complex; r 0758 fwd complex; r 0758 rvs complex.